Purine and Pyrimidine Biosynthesis in an organism or community that the file does not name
Subsystem of 147 (SBRG/bigg_models), a genome-scale metabolic model of an organism or community that the file does not name. It holds 26 reactions and 22 genes.

- 5-amino-1-(5-phospho-D-ribosyl)imidazole-4-carboxylate ⇌ 5-phosphoribosyl-5-carboxyaminoimidazole in the cytosol. Phosphoribosylaminoimidazole carboxylase (mutase rxn) (EC 5.4.99.18), encoded by ECSF_0485.
- L-Aspartate + Carbamoyl phosphate → Phosphate + H+ + N-Carbamoyl-L-aspartate in the cytosol. Aspartate carbamoyltransferase (EC 2.1.3.2), encoded by (ECSF_4133 and ECSF_4134) or ECSF_4134.
- (S)-Dihydroorotate + H2O ⇌ N-Carbamoyl-L-aspartate + H+ in the cytosol. Dihydroorotase (EC 3.5.2.3), encoded by ECSF_0961.
- ATP + H2O + UTP + L-Glutamine → L-Glutamate + Phosphate + CTP + ADP + 2 H+ in the cytosol. CTP synthase (glutamine) (EC 6.3.4.2), encoded by ECSF_2573.
- (S)-Dihydroorotate + Ubiquinone-8 → Ubiquinol-8 + Orotate in the cytosol. Dihydoorotic acid dehydrogenase (quinone8), encoded by ECSF_0859.
- Orotidine 5'-phosphate + Diphosphate ⇌ 5-Phospho-alpha-D-ribose 1-diphosphate + Orotate in the cytosol. Orotate phosphoribosyltransferase (EC 2.4.2.10), encoded by ECSF_3478.
- L-Glutamine + 5-Phospho-alpha-D-ribose 1-diphosphate + H2O → L-Glutamate + Diphosphate + 5-Phospho-beta-D-ribosylamine in the cytosol. Glutamine phosphoribosyldiphosphate amidotransferase (EC 2.4.2.14), encoded by ECSF_2188.
- ATP + Glycine + 5-Phospho-beta-D-ribosylamine ⇌ ADP + Phosphate + H+ + N1-(5-Phospho-D-ribosyl)glycinamide in the cytosol. Phosphoribosylglycinamide synthase (EC 6.3.4.13), encoded by ECSF_3859.
- N1-(5-Phospho-D-ribosyl)glycinamide + 10-Formyltetrahydrofolate ⇌ 5,6,7,8-Tetrahydrofolate + N2-Formyl-N1-(5-phospho-D-ribosyl)glycinamide + H+ in the cytosol. Phosphoribosylglycinamide formyltransferase (EC 2.1.2.2), encoded by ECSF_2341.
- H2O + L-Glutamine + ATP + N2-Formyl-N1-(5-phospho-D-ribosyl)glycinamide → Phosphate + H+ + L-Glutamate + ADP + 2-(Formamido)-N1-(5-phospho-D-ribosyl)acetamidine in the cytosol. Phosphoribosylformylglycinamidine synthase (EC 6.3.5.3), encoded by ECSF_2396.
- ATP + 2-(Formamido)-N1-(5-phospho-D-ribosyl)acetamidine → Phosphate + 2 H+ + 5-amino-1-(5-phospho-D-ribosyl)imidazole + ADP in the cytosol. Phosphoribosylaminoimidazole synthase (EC 6.3.3.1), encoded by ECSF_2340.
- ATP + Bicarbonate + 5-amino-1-(5-phospho-D-ribosyl)imidazole → ADP + Phosphate + 5-phosphoribosyl-5-carboxyaminoimidazole + H+ in the cytosol. Phosphoribosylaminoimidazole carboxylase (EC 6.3.4.18), encoded by ECSF_0484.
- 10-Formyltetrahydrofolate + 5-Amino-1-(5-Phospho-D-ribosyl)imidazole-4-carboxamide ⇌ 5,6,7,8-Tetrahydrofolate + 5-Formamido-1-(5-phospho-D-ribosyl)imidazole-4-carboxamide in the cytosol. Phosphoribosylaminoimidazolecarboxamide formyltransferase (EC 2.1.2.3), encoded by ECSF_3860.
- H2O + IMP ⇌ 5-Formamido-1-(5-phospho-D-ribosyl)imidazole-4-carboxamide in the cytosol. IMP cyclohydrolase (EC 2.1.2.3, 3.5.4.10), encoded by ECSF_3860.
- ATP + N1-(5-Phospho-D-ribosyl)glycinamide + Formate → N2-Formyl-N1-(5-phospho-D-ribosyl)glycinamide + Phosphate + H+ + ADP in the cytosol. GAR transformylase-T (EC 2.1.2, 2.1.2.-), encoded by ECSF_1707.
- (S)-Dihydroorotate + Menaquinone 8 → Menaquinol 8 + Orotate in the cytosol. Dihydroorotic acid (menaquinone-8), encoded by ECSF_0859.
- Orotidine 5'-phosphate + H+ → CO2 + UMP in the cytosol. Orotidine-5'-phosphate decarboxylase (EC 4.1.1.23), encoded by ECSF_1264.
- ATP + 5-amino-1-(5-phospho-D-ribosyl)imidazole-4-carboxylate + L-Aspartate → (S)-2-[5-Amino-1-(5-phospho-D-ribosyl)imidazole-4-carboxamido]succinate + ADP + Phosphate + H+ in the cytosol. Phosphoribosylaminoimidazolesuccinocarboxamide synthase (EC 6.3.2.6), encoded by ECSF_2329.
- (S)-2-[5-Amino-1-(5-phospho-D-ribosyl)imidazole-4-carboxamido]succinate ⇌ Fumarate + 5-Amino-1-(5-Phospho-D-ribosyl)imidazole-4-carboxamide in the cytosol. Adenylosuccinate lyase (EC 4.3.2.2), encoded by ECSF_1031.
- N6-(1,2-Dicarboxyethyl)-AMP ⇌ Fumarate + AMP in the cytosol. Adenylsuccinate lyase (EC 4.3.2.2), encoded by ECSF_1031.
- (S)-Dihydroorotate + Fumarate → Succinate + Orotate in the cytosol. Fumarate dependent DHORD (EC 1.3.98.1), no gene assigned.
- 5-amino-1-(5-phospho-D-ribosyl)imidazole-4-carboxylate + L-Aspartate + ATP ⇌ (S)-2-[5-Amino-1-(5-phospho-D-ribosyl)imidazole-4-carboxamido]succinate + Phosphate + H+ + ADP in the cytosol. PRASCS, encoded by ECSF_2329.
- GTP + L-Aspartate + IMP → N6-(1,2-Dicarboxyethyl)-AMP + Phosphate + GDP + 2 H+ in the cytosol. Adenylosuccinate synthase (EC 6.3.4.4), encoded by ECSF_4063.
- NADPH + GMP + 2 H+ → Ammonium + NADP+ + IMP in the cytosol. GMP reductase (EC 1.7.1.7), encoded by ECSF_0113.
- H2O + NAD+ + IMP → Xanthosine 5'-phosphate + H+ + NADH in the cytosol. IMP dehydrogenase (EC 1.1.1.205), encoded by ECSF_2349.
- L-Glutamine + ATP + Xanthosine 5'-phosphate + H2O → L-Glutamate + AMP + GMP + Diphosphate + 2 H+ in the cytosol. GMP synthase (EC 6.3.5.2), encoded by ECSF_2348.

Genes: ECSF_1031, ECSF_4063, ECSF_3860, ECSF_0484, ECSF_0485, ECSF_4133, ECSF_4134, ECSF_2573, ECSF_0859, ECSF_0961, ECSF_2341, ECSF_1707, ECSF_2188, ECSF_0113, ECSF_2348, ECSF_2349, ECSF_1264, ECSF_3478, ECSF_3859, ECSF_2340, ECSF_2329, ECSF_2396